Shewanella_SEED_model (Waschina/gapseqEval): Tyrosine metabolism
Organism: an organism or community that the file does not name
4 reactions and 6 genes.
The model file names no subsystems; reactions are grouped by the subsystem or pathway that their identifiers have in BiGG, VMH, KEGG or MetaCyc, so a group may be only a fragment of its pathway.

- O2 + Homogentisate <=> H+ + 4-Maleylacetoacetate in the cytosol_0. Homogentisate:oxygen 1,2-oxidoreductase (decyclizing) (EC 1.13.11.5), encoded by 6666666.524381.peg.1914.
- H+ + L-Tyrosine => CO2 + Tyramine in the cytosol_0. L tyrosine carboxy lyase tyramine forming (EC 4.1.1.25, 4.1.1.28), encoded by 6666666.524381.peg.263.
- H+ + L-Dopa <=> CO2 + Dopamine in the cytosol_0. 3 4 Dihydroxy L phenylalanine carboxy lyase (EC 4.1.1.25, 4.1.1.28), encoded by 6666666.524381.peg.263.
- NAD + 3,4-Dihydroxyphenylethyleneglycol <=> NADH + H+ + 3,4-Dihydroxymandelaldehyde in the cytosol_0. 3,4-Dihydroxyphenylethyleneglycol:NAD+ oxidoreductase (EC 1.1.1.1), encoded by 6666666.524381.peg.2083 or 6666666.524381.peg.2410 or 6666666.524381.peg.1451 or 6666666.524381.peg.4809.

Genes: 6666666.524381.peg.1914, 6666666.524381.peg.263, 6666666.524381.peg.2083, 6666666.524381.peg.2410, 6666666.524381.peg.1451, 6666666.524381.peg.4809